Drug metabolism in Homo sapiens (part 1 of 4)
Subsystem of blankName (saracardoso/Metabolic_Models), a genome-scale metabolic model of Homo sapiens. It holds 572 reactions and 55 genes.

1. uptake of 1-OH-midazolam-glucuronide into hepatocytes (MAR12336)
   1'-OH-midazolam-glucuronide [extracellular] => 1'-OH-midazolam-glucuronide [cytosol]
   Evidence: PMID 17498391 Closed in the default model.

2. beta oxidation of 3-S-hydroxy-pravastatin-CoA to tatranor-CoA derivative in hepatocytes, mitochondria (MAR12371), EC 1.3.99.-, 4.2.1.17, 1.1.1.211, 2.3.1.16
   2 CoA + 2 FAD + 2 H2O + 2 NAD+ + 3'-S-hydroxy-pravastatin-CoA => 2 acetyl-CoA + 2 FADH2 + 2 H+ + 2 NADH + O2 + 3'-S-hydroxy-pravastatin-tetranor-CoA  (mitochondria)
   Genes: ACADVL or HADHA or HADHB
   Evidence: PMID 1680649

3. 3HPVSTETCOAitm (MAR12897)
   3'-S-hydroxy-pravastatin-tetranor-CoA [mitochondria] <=> 3'-S-hydroxy-pravastatin-tetranor-CoA [cytosol]

4. 3HPVSTEThc (MAR12992)
   H2O + 3'-S-hydroxy-pravastatin-tetranor-CoA => CoA + H+ + 3'-S-hydroxy-pravastatin-tetranor  (cytosol)

5. efflux of 3-S-hydroxy-pravastatin-tetranor into bile (MAR12373)
   ATP [cytosol] + H2O [cytosol] + 3'-S-hydroxy-pravastatin-tetranor [cytosol] => ADP [cytosol] + H+ [cytosol] + Pi [cytosol] + 3'-S-hydroxy-pravastatin-tetranor [extracellular]
   Genes: ABCC2 or ABCB11 or ABCG2
   Evidence: PMID 16714062, 17177112 Closed in the default model.

6. exit of 3-S-hydroxy-pravastatin-tetranor into hepatic vein (MAR12374)
   3'-S-hydroxy-pravastatin-tetranor [cytosol] <=> 3'-S-hydroxy-pravastatin-tetranor [extracellular]
   Evidence: PMID 1680649, 11192473, 9804052, 16714062, 18563955

7. formation of 3-methoxy-acetaminophen in hepatocytes (MAR12386)
   SAM + 3-hydroxy-acetaminophen => H+ + SAH + 3-methoxy-acetaminophen  (cytosol)
   Evidence: PMID 6705983, 3936286, 12418493 Closed in the default model.

8. sulphation of 3-methoxy-acetaminophen in hepatocytes (MAR12836)
   PAPS + SAH + 3-methoxy-acetaminophen => PAP + SAM + sulphate-conjugate-3-methoxy-acetaminophen  (cytosol)
   Evidence: PMID 1026559, 11215692 Closed in the default model.

9. efflux of sulphate-conjugate-3-methoxy-acetaminophen into hepatic vein (MAR12837)
   ATP [cytosol] + H2O [cytosol] + sulphate-conjugate-3-methoxy-acetaminophen [cytosol] => ADP [cytosol] + H+ [cytosol] + Pi [cytosol] + sulphate-conjugate-3-methoxy-acetaminophen [extracellular]
   Evidence: PMID 1026559, 11215692 Closed in the default model.

10. 3MEACMPitr (MAR12901)
   3-methoxy-acetaminophen [cytosol] => 3-methoxy-acetaminophen [endoplasmic reticulum] Closed in the default model.

11. glucuronidation of 3-methoxy-acetaminophen in hepatocytes (MAR12728), EC 2.4.1.17
   SAH + UDP-glucuronate + 3-methoxy-acetaminophen => SAM + UDP + glucuronide-conjugate of 3-methoxy-acetaminophen  (endoplasmic reticulum)
   Genes: UGT1A6 or UGT1A9 or UGT1A1
   Evidence: PMID 1026559, 11215692 Closed in the default model.

12. efflux of 3-OH-acetaminophen into hepatic vein (MAR12388)
   ATP [cytosol] + H2O [cytosol] + 3-hydroxy-acetaminophen [cytosol] => ADP [cytosol] + H+ [cytosol] + Pi [cytosol] + 3-hydroxy-acetaminophen [extracellular]
   Evidence: PMID 1026559, 11215692 Closed in the default model.

13. oxidation of 3-alpha-iso-pravastatin to 5,6-epoxy-3-alpha-iso-pravastatin in hepatocytes (MAR12409), EC 1.14.13.-
   H+ + NADPH + O2 + 3-alpha-iso-pravastatin => H2O + NADP+ + 5,6-epoxy-3-alpha-iso-pravastatin  (endoplasmic reticulum)
   Genes: CYP3A4
   Evidence: PMID 9929499, 1680649, 9804052, 11192474 Closed in the default model.

14. 56EPPVSitr (MAR12909)
   5,6-epoxy-3-alpha-iso-pravastatin [endoplasmic reticulum] => 5,6-epoxy-3-alpha-iso-pravastatin [cytosol] Closed in the default model.

15. efflux of 5,6-epoxy-3-alpha-iso-pravastatin into bile (MAR12410)
   ATP [cytosol] + H2O [cytosol] + 5,6-epoxy-3-alpha-iso-pravastatin [cytosol] => ADP [cytosol] + H+ [cytosol] + Pi [cytosol] + 5,6-epoxy-3-alpha-iso-pravastatin [extracellular]
   Genes: ABCC2 or ABCB11 or ABCG2
   Evidence: PMID 16714062, 17177112 Closed in the default model.

16. exit of 5,6-epoxy-3-alpha-iso-pravastatin into hepatic vein (MAR12411)
   5,6-epoxy-3-alpha-iso-pravastatin [cytosol] => 5,6-epoxy-3-alpha-iso-pravastatin [extracellular]
   Evidence: PMID 1680649, 11192473, 9804052, 16714062, 18563955 Closed in the default model.

17. exit of 5-hydroxy-fluvastatin-glucuronide into hepatic vein for excretion in urine (MAR12413)
   5-hydroxy-fluvastatin-glucuronide [cytosol] => 5-hydroxy-fluvastatin-glucuronide [extracellular]
   Evidence: PMID 8104114, 11368292 Closed in the default model.

18. conversion of 6-beta-carboxy simvastatin lactone to acid form (MAR12425), EC 3.1.1.2
   H2O + 6'-beta-carboxy-simvastatin-lactone form => H+ + 6'-beta-carboxy-simvastatin-acid form  (cytosol)
   Genes: PON3
   Evidence: PMID 1976071, 9321523 Closed in the default model.

19. efflux of 6-beta-carboxy-simvastatin-acid form into bile (MAR12426)
   ATP [cytosol] + H2O [cytosol] + 6'-beta-carboxy-simvastatin-acid form [cytosol] => ADP [cytosol] + H+ [cytosol] + Pi [cytosol] + 6'-beta-carboxy-simvastatin-acid form [extracellular] Closed in the default model.

20. uptake of 6-beta-hydroxy-lovastatin by hepatocytes (MAR12433)
   6'-beta-hydroxy-lovastatin lactone form [extracellular] <=> 6'-beta-hydroxy-lovastatin lactone form [cytosol]
   Evidence: PMID 16714062, 19785645

21. conversion of lactone form of 6-beta-hydroxy-lovastatin to acid form (MAR12432), EC 3.1.1.2
   H2O + 6'-beta-hydroxy-lovastatin lactone form => H+ + 6'-beta-hydroxy-lovastatin-acid form  (cytosol)
   Genes: PON3
   Evidence: PMID 7905377 Closed in the default model.

22. acid catalyzed rearrangement of 6-beta-hydroxy-lovastatin-acid form (MAR12753)
   6'-beta-hydroxy-lovastatin-acid form => 3'-hydroxy-iso-delta-4',5'-hydroxy acid form of lovastatin  (cytosol)
   Evidence: PMID 7905377

23. release of 3-hydroxy-iso-delta-4,5-hydroxy acid form of lovastatin into bile (MAR12754)
   ATP [cytosol] + H2O [cytosol] + 3'-hydroxy-iso-delta-4',5'-hydroxy acid form of lovastatin [cytosol] => ADP [cytosol] + H+ [cytosol] + Pi [cytosol] + 3'-hydroxy-iso-delta-4',5'-hydroxy acid form of lovastatin [extracellular]
   Genes: ABCB1

24. 6HLVSTACIDitr (MAR12916)
   6'-beta-hydroxy-lovastatin-acid form [endoplasmic reticulum] <=> 6'-beta-hydroxy-lovastatin-acid form [cytosol]

25. 6HLVSTitr (MAR12915)
   6'-beta-hydroxy-lovastatin lactone form [endoplasmic reticulum] <=> 6'-beta-hydroxy-lovastatin lactone form [cytosol]

26. conversion of 6-beta-hydroxy-methyl simvastatin lactone to acid form (MAR12434), EC 3.1.1.2
   H2O + 6'-beta-hydroxy-methyl-simvastatin-lactone form => H+ + 6'-beta-hydroxy-methyl-simvastatin-acid form  (cytosol)
   Genes: PON3
   Evidence: PMID 1976071, 9321523 Closed in the default model.

27. efflux of 6-beta-hydroxy-methyl-simvastatin-acid into bile (MAR12435)
   ATP [cytosol] + H2O [cytosol] + 6'-beta-hydroxy-methyl-simvastatin-acid form [cytosol] => ADP [cytosol] + H+ [cytosol] + Pi [cytosol] + 6'-beta-hydroxy-methyl-simvastatin-acid form [extracellular] Closed in the default model.

28. uptake of 6-exomethylene-lovastatin by hepatocytes (MAR12442)
   6'-exomethylene-lovastatin lactone form [extracellular] <=> 6'-exomethylene-lovastatin lactone form [cytosol]
   Evidence: PMID 16714062, 19785645

29. conversion of lactone form of 6-exomethylene-lovastatin to acid form (MAR12440), EC 3.1.1.2
   H2O + 6'-exomethylene-lovastatin lactone form => H+ + 6'-exomethylene-lovastatin-acid form  (cytosol)
   Genes: PON3
   Evidence: PMID 9929499, 15772423, 1929403 Closed in the default model.

30. release of 6-exomethylene-lovastatin-acid form into bile (MAR12441)
   ATP [cytosol] + H2O [cytosol] + 6'-exomethylene-lovastatin-acid form [cytosol] => ADP [cytosol] + H+ [cytosol] + Pi [cytosol] + 6'-exomethylene-lovastatin-acid form [extracellular]
   Genes: ABCB1

31. 6MELVACIDitr (MAR12919)
   6'-exomethylene-lovastatin-acid form [endoplasmic reticulum] <=> 6'-exomethylene-lovastatin-acid form [cytosol]

32. 6MELVSTitr (MAR12920)
   6'-exomethylene-lovastatin lactone form [endoplasmic reticulum] <=> 6'-exomethylene-lovastatin lactone form [cytosol]

33. exit of 6-hydroxy-fluvastatin-glucuronide into hepatic vein for excretion in urine (MAR12445)
   6-hydroxy-fluvastatin-glucuronide [cytosol] => 6-hydroxy-fluvastatin-glucuronide [extracellular]
   Evidence: PMID 8104114, 11368292 Closed in the default model.

34. efflux of 6-hydroxy-fluvastatin into bile for excretion into faeces (MAR12447)
   ATP [cytosol] + H2O [cytosol] + 6-hydroxy-fluvastatin [cytosol] => ADP [cytosol] + H+ [cytosol] + Pi [cytosol] + 6-hydroxy-fluvastatin [extracellular] Closed in the default model.

35. oxidation of 3-alpha-iso-pravastatin to 7-hydroxy-3-alpha-iso-pravastatin in hepatocytes (MAR12457), EC 1.14.13.-
   H+ + NADPH + O2 + 3-alpha-iso-pravastatin => H2O + NADP+ + 7-hydroxy-3-alpha-iso-pravastatin  (endoplasmic reticulum)
   Genes: CYP3A4
   Evidence: PMID 9929499, 1680649, 9804052, 11192474 Closed in the default model.

36. 7HPVSitr (MAR12925)
   7-hydroxy-3-alpha-iso-pravastatin [endoplasmic reticulum] => 7-hydroxy-3-alpha-iso-pravastatin [cytosol] Closed in the default model.

37. efflux of 7-hydroxy-3-alpha-iso-pravastatin into bile (MAR12458)
   ATP [cytosol] + H2O [cytosol] + 7-hydroxy-3-alpha-iso-pravastatin [cytosol] => ADP [cytosol] + H+ [cytosol] + Pi [cytosol] + 7-hydroxy-3-alpha-iso-pravastatin [extracellular]
   Genes: ABCC2 or ABCB11 or ABCG2
   Evidence: PMID 16714062, 17177112 Closed in the default model.

38. exit of 7-hydroxy-3-alpha-iso-pravastatin into hepatic vein (MAR12459)
   7-hydroxy-3-alpha-iso-pravastatin [cytosol] => 7-hydroxy-3-alpha-iso-pravastatin [extracellular]
   Evidence: PMID 1680649, 11192473, 9804052, 16714062, 18563955 Closed in the default model.

39. uptake of allopurinol by the enterocytes (MAR12460)
   H+ [extracellular] + allopurinol [extracellular] => H+ [cytosol] + allopurinol [cytosol]
   Genes: SLC28A3
   Evidence: PMID 17655371 Closed in the default model.

40. oxidation of allopurinol to oxypurinol in hepatocytes (MAR12472), EC 1.17.3.2, 1.2.3.1
   H2O + O2 + allopurinol => H2O2 + oxypurinol  (cytosol)
   Genes: AOX1 or XDH
   Evidence: PMID 17655371

41. conjugation of oxypurinol to oxypurinol-1-riboside (MAR12802)
   oxypurinol + udp-ribose => H+ + UDP + oxypurinol-1-riboside  (cytosol)
   Evidence: PMID 17655371 Closed in the default model.

42. release of oxypurinol-1-riboside into hepatic vein (MAR12804)
   oxypurinol-1-riboside [cytosol] => oxypurinol-1-riboside [extracellular]
   Evidence: PMID 17655371 Closed in the default model.

43. conjugation of oxypurinol to oxypurinol-7-riboside (MAR12803)
   oxypurinol + udp-ribose => H+ + UDP + oxypurinol-7-riboside  (cytosol)
   Evidence: PMID 17655371 Closed in the default model.

44. release of oxypurinol-7-riboside into hepatic vein (MAR12805)
   oxypurinol-7-riboside [cytosol] => oxypurinol-7-riboside [extracellular]
   Evidence: PMID 17655371 Closed in the default model.

45. release of oxypurinol into portal blood (MAR12807)
   H+ [cytosol] + oxypurinol [cytosol] <=> H+ [extracellular] + oxypurinol [extracellular]
   Evidence: PMID 17655371

46. uptake of oxypurinol by hepatocytes (MAR12806)
   oxypurinol [extracellular] => oxypurinol [cytosol]
   Genes: SLC22A7
   Evidence: PMID 17655371 Closed in the default model.

47. uptake of allopurinol by the hepatocytes (MAR12473)
   allopurinol [extracellular] <=> allopurinol [cytosol]
   Genes: SLC22A7
   Evidence: PMID 17655371

48. uptake of allopurinol by the enterocytes (MAR12471)
   Na+ [extracellular] + allopurinol [extracellular] => Na+ [cytosol] + allopurinol [cytosol]
   Genes: SLC28A2 or SLC28A1 or SLC28A3
   Evidence: PMID 14625347, 17722647 Closed in the default model.

49. efflux of AM1Ac-cyclosporine into hepatic vein (MAR12480)
   AM1Ac (cyclosporine) [cytosol] => AM1Ac (cyclosporine) [extracellular]
   Evidence: PMID 1788988, 8361996, 8595701, 3276417 Closed in the default model.

50. efflux of AM1c-glucuronide into bile (MAR12496)
   ATP [cytosol] + H2O [cytosol] + AM1c-glucuronide (cyclosporine) [cytosol] => ADP [cytosol] + H+ [cytosol] + Pi [cytosol] + AM1c-glucuronide (cyclosporine) [extracellular]
   Evidence: PMID 8361996, 8595701, 3276417, 1788988 Closed in the default model.

51. release of S-carboxy ibuprofen glucuronide into hepatic vein (MAR12526)
   S-carboxy ibuprofen glucuronide [cytosol] => S-carboxy ibuprofen glucuronide [extracellular]
   Evidence: PMID 9515184 Closed in the default model.

52. de-lactonization of cerivastatin-M31 to cerivastatin-M23 in hepatocytes (MAR12561)
   H+ + H2O + SAH + cerivastatin-M31 => SAM + cerivastatin-M23  (cytosol)
   Evidence: PMID 9172950, 11950779, 15801541 Closed in the default model.

53. efflux of cerivastatin-M23 into bile (MAR12545)
   ATP [cytosol] + H2O [cytosol] + cerivastatin-M23 [cytosol] => ADP [cytosol] + H+ [cytosol] + Pi [cytosol] + cerivastatin-M23 [extracellular]
   Genes: ABCG2 Closed in the default model.

54. exit of cerivastatin-M23 into hepatic vein (MAR12546)
   cerivastatin-M23 [cytosol] => cerivastatin-M23 [extracellular]
   Evidence: PMID 10976657 Closed in the default model.

55. exit of deoxy-fluvastatin-dinor into hepatic vein for excretion in urine (MAR12563)
   deoxy-fluvastatin-dinor [cytosol] => deoxy-fluvastatin-dinor [extracellular]
   Evidence: PMID 8104114, 11368292 Closed in the default model.

56. efflux of N-desisopropyl-fluvastatin into bile for excretion into faeces (MAR12565)
   ATP [cytosol] + H2O [cytosol] + N-desisopropyl-fluvastatin [cytosol] => ADP [cytosol] + H+ [cytosol] + Pi [cytosol] + N-desisopropyl-fluvastatin [extracellular] Closed in the default model.

57. efflux of 31-O-Desmethyl,19-Hydroxy,37, 39-Epoxy-tacrolimus into bile (MAR12573)
   ATP [cytosol] + H2O [cytosol] + 31-O-Desmethyl,19-Hydroxy,37, 39-Epoxy-tacrolimus [cytosol] => ADP [cytosol] + H+ [cytosol] + Pi [cytosol] + 31-O-Desmethyl,19-Hydroxy,37, 39-Epoxy-tacrolimus [extracellular]
   Evidence: PMID 10348790, 17965516, 12190331, 7534100 Closed in the default model.

58. exit of 31-O-Desmethyl,19-Hydroxy,37, 39-Epoxy-tacrolimus into hepatic vein (MAR12574)
   31-O-Desmethyl,19-Hydroxy,37, 39-Epoxy-tacrolimus [cytosol] => 31-O-Desmethyl,19-Hydroxy,37, 39-Epoxy-tacrolimus [extracellular]
   Evidence: PMID 10348790, 17965516, 12190331, 7534100 Closed in the default model.

59. exit of des-isopropyl-dihydro-fluvastatin-tetranor-glucuronide into hepatic vein for excretion in urine (MAR12722)
   des-isopropyl-dihydro-fluvastatin-tetranor-glucuronide [cytosol] => des-isopropyl-dihydro-fluvastatin-tetranor-glucuronide [extracellular]
   Evidence: PMID 8104114, 11368292 Closed in the default model.

60. exit of des-isopropyl-dihydro-fluvastatin-tetranor into hepatic vein for excretion in urine (MAR12723)
   des-isopropyl-dihydro-fluvastatin-tetranor [cytosol] => des-isopropyl-dihydro-fluvastatin-tetranor [extracellular]
   Evidence: PMID 8104114, 11368292 Closed in the default model.

61. efflux of glucuronide-conjugate of 3-methoxy-acetaminophen into hepatic vein (MAR12729)
   ATP [cytosol] + H2O [cytosol] + glucuronide-conjugate of 3-methoxy-acetaminophen [cytosol] => ADP [cytosol] + H+ [cytosol] + Pi [cytosol] + glucuronide-conjugate of 3-methoxy-acetaminophen [extracellular]
   Evidence: PMID 1026559, 11215692 Closed in the default model.

62. efflux of glucuronide-thiomethyl-acetaminophen conjugate into hepatic vein (MAR12733)
   ATP [cytosol] + H2O [cytosol] + glucuronide-thiomethyl-acetaminophen conjugate [cytosol] => ADP [cytosol] + H+ [cytosol] + Pi [cytosol] + glucuronide-thiomethyl-acetaminophen conjugate [extracellular]
   Evidence: PMID 1026559, 11215692 Closed in the default model.

63. uptake of ibuprofen-R into hepatocytes (MAR12742)
   urate [cytosol] + ibuprofen-R [extracellular] => urate [extracellular] + ibuprofen-R [cytosol]
   Evidence: PMID 9918568, 21389119, 10462545, 18309312, 12883891 Closed in the default model.

64. thioesterification of ibuprofen_R in hepatocytes (MAR12737), EC 6.2.1.3
   ATP + CoA + ibuprofen-R => AMP + PPi + ibuprofen-CoA-R form  (cytosol)
   Genes: ACSL1
   Evidence: PMID 10725307, 1859831, 8381432, 18988084 Closed in the default model.

65. chiral conversion of R to S form of iburpofen in hepatocytes (MAR12741), EC 5.1.99.4
   ibuprofen-CoA-R form => ibuprofen-CoA-S form  (cytosol)
   Genes: AMACR
   Evidence: PMID 8381432, 19949916 Closed in the default model.

66. hydrolysis of ibuprofen-CoA in hepatocytes (MAR12744), EC 3.1.2.2, 3.1.2.27, 3.1.2.-
   H2O + ibuprofen-CoA-S form => CoA + H+ + ibuprofen-S  (cytosol)
   Genes: ACOT8 or ACOT2 or ACOT11 or ACOT4
   Evidence: PMID 9299485 Closed in the default model.

67. biliary excretion of ibuprofen from hepatocytes (MAR12750)
   ATP [cytosol] + H2O [cytosol] + ibuprofen-S [cytosol] => ADP [cytosol] + H+ [cytosol] + Pi [cytosol] + ibuprofen-S [extracellular]
   Evidence: PMID 20032540 Closed in the default model.

68. uptake of ibuprofen-S into hepatocytes (MAR12751)
   urate [cytosol] + ibuprofen-S [extracellular] => urate [extracellular] + ibuprofen-S [cytosol]
   Evidence: PMID 9918568, 21389119, 10462545, 18309312, 12883891 Closed in the default model.

69. IBUP_Sitr (MAR12956)
   ibuprofen-S [cytosol] => ibuprofen-S [endoplasmic reticulum] Closed in the default model.

70. glucuronidation of ibuprofen in hepatocytes (MAR12736), EC 2.4.1.17
   UDP-glucuronate + ibuprofen-S => UDP + ibuprofen acyl glucuronide  (endoplasmic reticulum)
   Genes: UGT2B7 or UGT1A9 or UGT1A3
   Evidence: PMID 21862693, 11154740, 10836148, 20926620 Closed in the default model.

71. IBUPGLUCitr (MAR12957)
   ibuprofen acyl glucuronide [endoplasmic reticulum] => ibuprofen acyl glucuronide [cytosol] Closed in the default model.

72. release of iboprofen acyl glucuronides into the portal blood (MAR12735)
   ATP [cytosol] + H2O [cytosol] + ibuprofen acyl glucuronide [cytosol] => ADP [cytosol] + H+ [cytosol] + Pi [cytosol] + ibuprofen acyl glucuronide [extracellular]
   Evidence: PMID 19889793 Closed in the default model.

73. uptake of ibuprofen acyl glucuronide into hepatocytes (MAR12734)
   ibuprofen acyl glucuronide [extracellular] => ibuprofen acyl glucuronide [cytosol] Closed in the default model.

74. oxidation of S-ibuprofen to 1-hydroxy ibuprofen (MAR12746), EC 1.14.13.-
   H+ + NADPH + O2 + ibuprofen-S => H2O + NADP+ + 1-hydroxy S-ibuprofen  (endoplasmic reticulum)
   Genes: CYP2C9
   Evidence: PMID 12296989 Closed in the default model.

75. glucuronidation of 1-hydroxy ibuprofen (MAR12333), EC 2.4.1.17
   UDP-glucuronate + 1-hydroxy S-ibuprofen => UDP + 1-hydroxy S-ibuprofen-glucuronide  (endoplasmic reticulum)
   Genes: UGT2B7 or UGT1A9 or UGT1A3
   Evidence: PMID 9515184 Closed in the default model.

76. 1HIBUPGLUitr (MAR12882)
   1-hydroxy S-ibuprofen-glucuronide [endoplasmic reticulum] => 1-hydroxy S-ibuprofen-glucuronide [cytosol] Closed in the default model.

77. release of 1-hydroxy S-ibuprofen-glucuronide into hepatic vein (MAR12332)
   1-hydroxy S-ibuprofen-glucuronide [cytosol] => 1-hydroxy S-ibuprofen-glucuronide [extracellular]
   Evidence: PMID 9515184 Closed in the default model.

78. 1HIBUP_Sitr (MAR12881)
   1-hydroxy S-ibuprofen [endoplasmic reticulum] => 1-hydroxy S-ibuprofen [cytosol] Closed in the default model.

79. release of 1-hydroxy-ibuprofen into hepatic vein (MAR12334)
   1-hydroxy S-ibuprofen [cytosol] => 1-hydroxy S-ibuprofen [extracellular]
   Evidence: PMID 9515184 Closed in the default model.

80. oxidation of S-ibuprofen to 2-hydroxy-ibuprofen in heaptocytes (MAR12747), EC 1.14.13.-, 1.14.14.1
   H+ + NADPH + O2 + ibuprofen-S => H2O + NADP+ + 2-hydroxy-S-ibuprofen  (endoplasmic reticulum)
   Genes: CYP2C9 or CYP2C8 or CYP3A4 or CYP2C19
   Evidence: PMID 9296349, 12296989, 18787056 Closed in the default model.

81. glucuronidation of S-2-hydroxy ibuprofen (MAR12355), EC 2.4.1.17
   UDP-glucuronate + 2-hydroxy-S-ibuprofen => UDP + 2-hydroxy S-ibuprofen-glucuronide  (endoplasmic reticulum)
   Genes: UGT2B7 or UGT1A9 or UGT1A3
   Evidence: PMID 9515184 Closed in the default model.

82. 2HIBUPGLUC_Sitr (MAR12888)
   2-hydroxy S-ibuprofen-glucuronide [endoplasmic reticulum] => 2-hydroxy S-ibuprofen-glucuronide [cytosol] Closed in the default model.

83. release of 2-hydroxy S-ibuprofen-glucuronide into hepatic vein (MAR12353)
   2-hydroxy S-ibuprofen-glucuronide [cytosol] => 2-hydroxy S-ibuprofen-glucuronide [extracellular]
   Evidence: PMID 9515184 Closed in the default model.

84. 2HIBUP_Sitr (MAR12887)
   2-hydroxy-S-ibuprofen [endoplasmic reticulum] => 2-hydroxy-S-ibuprofen [cytosol] Closed in the default model.

85. release of S-2-hydroxy-ibuprofen into hepatic vein (MAR12356)
   2-hydroxy-S-ibuprofen [cytosol] => 2-hydroxy-S-ibuprofen [extracellular]
   Evidence: PMID 9515184 Closed in the default model.

86. oxidation of S-ibuprofen to 3-hydroxy-ibuprofen in heaptocytes (MAR12748), EC 1.14.13.-, 1.14.14.1
   H+ + NADPH + O2 + ibuprofen-S => H2O + NADP+ + 3-hydroxy S-ibuprofen  (endoplasmic reticulum)
   Genes: CYP2C9 or CYP2C8 or CYP3A4 or CYP2C19
   Evidence: PMID 9296349, 18787056 Closed in the default model.

87. glucuronidation of S-3-hydroxy ibuprofen (MAR12367), EC 2.4.1.17
   UDP-glucuronate + 3-hydroxy S-ibuprofen => UDP + 3-hydroxy S-ibuprofen-glucuronide  (endoplasmic reticulum)
   Genes: UGT2B7 or UGT1A9 or UGT1A3
   Evidence: PMID 9515184 Closed in the default model.

88. 3HIBUPGLUC_Sitr (MAR12892)
   3-hydroxy S-ibuprofen-glucuronide [endoplasmic reticulum] => 3-hydroxy S-ibuprofen-glucuronide [cytosol] Closed in the default model.

89. release of 3-hydroxy S-ibuprofen-glucuronide into hepatic vein (MAR12365)
   3-hydroxy S-ibuprofen-glucuronide [cytosol] => 3-hydroxy S-ibuprofen-glucuronide [extracellular]
   Evidence: PMID 9515184 Closed in the default model.

90. 3HIBUP_Sitr (MAR13022)
   3-hydroxy S-ibuprofen [endoplasmic reticulum] => 3-hydroxy S-ibuprofen [cytosol] Closed in the default model.

91. release of S-3-hydroxy-ibuprofen into hepatic vein (MAR12368)
   3-hydroxy S-ibuprofen [cytosol] => 3-hydroxy S-ibuprofen [extracellular]
   Evidence: PMID 9515184 Closed in the default model.

92. oxidation of S-3-hydroxy ibuprofen to S-carboxy ibuprofen (MAR12749), EC 1.14.13.-
   O2 + 3-hydroxy S-ibuprofen => H+ + H2O + S-carboxy ibuprofen  (cytosol)
   Genes: CYP2C9
   Evidence: PMID 9515184, 12296989, 9296349 Closed in the default model.

93. release of S-carboxy ibuprofen into hepatic vein (MAR12529)
   S-carboxy ibuprofen [cytosol] => S-carboxy ibuprofen [extracellular]
   Evidence: PMID 9515184 Closed in the default model.

94. CARIBUP_Sitr (MAR12936)
   S-carboxy ibuprofen [cytosol] => S-carboxy ibuprofen [endoplasmic reticulum] Closed in the default model.

95. glucuronidation of S-carboxy ibuprofen (MAR12528), EC 2.4.1.17
   UDP-glucuronate + S-carboxy ibuprofen => UDP + S-carboxy ibuprofen glucuronide  (endoplasmic reticulum)
   Genes: UGT2B7 or UGT1A9 or UGT1A3
   Evidence: PMID 9515184 Closed in the default model.

96. passive diffusion of ibuprofen_S (MAR12752)
   ibuprofen-S [extracellular] => ibuprofen-S [cytosol]
   Evidence: PMID 20726987 Closed in the default model.

97. taurine conjugation of S-ibuprofen (MAR12745)
   taurine + ibuprofen-CoA-S form => CoA + H+ + taurine conjugate of S-ibuprofen  (cytosol) Closed in the default model.

98. release of taurine conjugate of S-ibuprofen into hepatic vein (MAR12853)
   taurine conjugate of S-ibuprofen [cytosol] => taurine conjugate of S-ibuprofen [extracellular]
   Evidence: PMID 9515184 Closed in the default model.

99. IBUP_Ritr (MAR12955)
   ibuprofen-R [cytosol] => ibuprofen-R [endoplasmic reticulum] Closed in the default model.

100. oxidation of R-ibuprofen to 2-hydroxy-ibuprofen in heaptocytes (MAR12738), EC 1.14.13.-, 1.14.14.1
   H+ + NADPH + O2 + ibuprofen-R => H2O + NADP+ + 2-hydroxy-R-ibuprofen  (endoplasmic reticulum)
   Genes: CYP2C9 or CYP2C8 or CYP3A4 or CYP2C19
   Evidence: PMID 9296349, 18787056 Closed in the default model.

101. 2HIBUP_Ritr (MAR12886)
   2-hydroxy-R-ibuprofen [endoplasmic reticulum] => 2-hydroxy-R-ibuprofen [cytosol] Closed in the default model.

102. release of R-2-hydroxy-ibuprofen into hepatic vein (MAR12354)
   2-hydroxy-R-ibuprofen [cytosol] => 2-hydroxy-R-ibuprofen [extracellular]
   Evidence: PMID 9515184 Closed in the default model.

103. oxidation of R-ibuprofen to 3-hydroxy-ibuprofen in heaptocytes (MAR12739), EC 1.14.13.-, 1.14.14.1
   H+ + NADPH + O2 + ibuprofen-R => H2O + NADP+ + 3-hydroxy R-ibuprofen  (endoplasmic reticulum)
   Genes: CYP2C9 or CYP2C8 or CYP3A4 or CYP2C19
   Evidence: PMID 9296349, 18787056 Closed in the default model.

104. 3HIBUP_Ritr (MAR12891)
   3-hydroxy R-ibuprofen [endoplasmic reticulum] => 3-hydroxy R-ibuprofen [cytosol] Closed in the default model.

105. release of R-3-hydroxy-ibuprofen into hepatic vein (MAR12366)
   3-hydroxy R-ibuprofen [cytosol] => 3-hydroxy R-ibuprofen [extracellular]
   Evidence: PMID 9515184 Closed in the default model.

106. oxidation of R-3-hydroxy ibuprofen to R-carboxy ibuprofen (MAR12740), EC 1.14.13.-
   O2 + 3-hydroxy R-ibuprofen => H+ + H2O + R-carboxy ibuprofen  (cytosol)
   Genes: CYP2C9
   Evidence: PMID 9515184, 12296989, 9296349 Closed in the default model.

107. release of R-carboxy ibuprofen into hepatic vein (MAR12527)
   R-carboxy ibuprofen [cytosol] => R-carboxy ibuprofen [extracellular]
   Evidence: PMID 9515184 Closed in the default model.

108. passive diffusion of ibuprofen_R (MAR12743)
   ibuprofen-R [extracellular] => ibuprofen-R [cytosol]
   Evidence: PMID 20726987 Closed in the default model.

109. uptake of Losartan-E3174 into hepatocytes via diffusion (MAR12755)
   Losartan-E3174/ losartan-M6 [extracellular] => Losartan-E3174/ losartan-M6 [cytosol]
   Evidence: PMID 16029066 Closed in the default model.

110. efflux of Losartan-N1-glucuronide into hepatic vein (MAR12759)
   Losartan-N1-glucuronide [cytosol] => Losartan-N1-glucuronide [extracellular]
   Evidence: PMID 9918907, 16029066, 9518174, 1352222 Closed in the default model.

111. efflux of Losartan-M1 into hepatic vein (MAR12762)
   Losartan-M1 [cytosol] => Losartan-M1 [extracellular]
   Evidence: PMID 9918907, 16029066, 9518174, 1352222 Closed in the default model.

112. efflux of Losartan-M2 into hepatic vein (MAR12764)
   Losartan-M2 [cytosol] => Losartan-M2 [extracellular]
   Evidence: PMID 9918907, 16029066, 9518174, 1352222 Closed in the default model.

113. efflux of Losartan-M4 (glucuronide derivative) into hepatic vein (MAR12766)
   Losartan-M4 (glucuronide derivative) [cytosol] => Losartan-M4 (glucuronide derivative) [extracellular]
   Evidence: PMID 9918907, 16029066, 9518174, 1352222 Closed in the default model.

114. efflux of Losartan-M5 into hepatic vein (MAR12768)
   Losartan-M5 [cytosol] => Losartan-M5 [extracellular]
   Evidence: PMID 9918907, 16029066, 9518174, 1352222 Closed in the default model.

115. uptake of Losartan-N2-glucuronide / Losartan-M7 into hepatocytes via diffusion (MAR12769)
   Losartan-N2-glucuronide / Losartan-M7 [extracellular] => Losartan-N2-glucuronide / Losartan-M7 [cytosol]
   Evidence: PMID 16029066 Closed in the default model.

116. efflux of N-desmethyl-rosuvastatin into bile (MAR12793)
   ATP [cytosol] + H2O [cytosol] + N-desmethyl-rosuvastatin [cytosol] => ADP [cytosol] + H+ [cytosol] + Pi [cytosol] + N-desmethyl-rosuvastatin [extracellular]
   Genes: ABCG2 Closed in the default model.

117. oxidation of nifepine to nitropyridine metabolite in hepatocytes (MAR12801)
   NADP+ + nifedipine => H+ + NADPH + Nitropyridine metabolite of nifedipine  (cytosol)
   Evidence: PMID 3203042, 12814972, 3609112 Closed in the default model.

118. exit of nitropyridine metabolite of nifedipine into portal vein (MAR12799)
   Nitropyridine metabolite of nifedipine [cytosol] => Nitropyridine metabolite of nifedipine [extracellular]
   Evidence: PMID 3203042 Closed in the default model.

119. NFDNPYitr (MAR12971)
   Nitropyridine metabolite of nifedipine [cytosol] => Nitropyridine metabolite of nifedipine [endoplasmic reticulum] Closed in the default model.

120. demethylation of nitropyridine metabolite of nifedipine in hepatocytes (MAR12796)
   SAH + Nitropyridine metabolite of nifedipine => SAM + acid metabolite of nifedipine  (endoplasmic reticulum)
   Evidence: PMID 3203042, 12814972, 3609112 Closed in the default model.

121. oxidation of acid metabolite of nifedipine in hepatocytes (MAR12794), EC 1.14.13.-, 1.14.14.1
   H+ + NADPH + O2 + acid metabolite of nifedipine => H2O + NADP+ + hydroxy metabolite of nifedipine  (endoplasmic reticulum)
   Genes: CYP3A5 or CYP3A4
   Evidence: PMID 3203042, 12814972, 3609112

122. NFDOHitr (MAR12972)
   hydroxy metabolite of nifedipine [endoplasmic reticulum] <=> hydroxy metabolite of nifedipine [cytosol]

123. lactonization of hydroxy metabolite of nifedipine in hepatocytes (MAR12797)
   H+ + hydroxy metabolite of nifedipine <=> H2O + lactone form of nifedipine  (cytosol)
   Evidence: PMID 3203042, 12814972, 3609112

124. exit of lactone form of nifedipine into portal vein (MAR12798)
   lactone form of nifedipine [cytosol] <=> lactone form of nifedipine [extracellular]
   Evidence: PMID 3203042

125. exit of hydroxy metabolite of nifedipine into portal vein (MAR12800)
   hydroxy metabolite of nifedipine [cytosol] => hydroxy metabolite of nifedipine [extracellular]
   Evidence: PMID 3203042 Closed in the default model.

126. NFDACitr (MAR12999)
   acid metabolite of nifedipine [endoplasmic reticulum] <=> acid metabolite of nifedipine [cytosol]

127. exit of acid metabolite of nifedipine into portal vein (MAR12795)
   acid metabolite of nifedipine [cytosol] <=> acid metabolite of nifedipine [extracellular]
   Evidence: PMID 3203042

128. efflux of pitavastatin-M3 into bile (MAR12816)
   ATP [cytosol] + H2O [cytosol] + pitavastatin-M3 [cytosol] => ADP [cytosol] + H+ [cytosol] + Pi [cytosol] + pitavastatin-M3 [extracellular]
   Genes: ABCG2 Closed in the default model.

129. efflux of rosuvastatin-5S-lactone into bile (MAR12831)
   ATP [cytosol] + H2O [cytosol] + rosuvastatin-5S-lactone [cytosol] => ADP [cytosol] + H+ [cytosol] + Pi [cytosol] + rosuvastatin-5S-lactone [extracellular]
   Genes: ABCG2 Closed in the default model.

130. conversion of lactone to open acid form of rosuvastatin (MAR12832), EC 3.1.1.81
   2 H2O + rosuvastatin-5S-lactone => 2 H+ + rosuvastatin  (cytosol)
   Genes: PON3
   Evidence: PMID 14693307, 11256847, 22108655, 11950779, 15801541 Closed in the default model.

131. efflux of rosuvastatin by BCRP from the enterocytes into lumen (MAR12828)
   ATP [cytosol] + H2O [cytosol] + rosuvastatin [cytosol] => ADP [cytosol] + H+ [cytosol] + Pi [cytosol] + rosuvastatin [extracellular]
   Genes: ABCG2 Closed in the default model.

132. uptake of rosuvastatin by enterocytes (MAR12835)
   HCO3- [cytosol] + rosuvastatin [extracellular] => HCO3- [extracellular] + rosuvastatin [cytosol]
   Genes: SLCO1A2 or SLCO2B1 Closed in the default model.

133. uptake of 2-hydroxy-atorvastatin-acid into hepatocytes (MAR12346)
   HCO3- [cytosol] + 2-hydroxy-atorvastatin-acid / ortho-hydroxy-atorvastatin acid [extracellular] <=> HCO3- [extracellular] + 2-hydroxy-atorvastatin-acid / ortho-hydroxy-atorvastatin acid [cytosol]
   Genes: SLCO1B1 or SLCO2B1

134. uptake of 2-hydroxy-atorvastatin-lactone into hepatocytes (MAR12352)
   HCO3- [cytosol] + 2-hydroxy-atorvastatin-lactone / ortho-hydroxy-atorvastatin lactone [extracellular] <=> HCO3- [extracellular] + 2-hydroxy-atorvastatin-lactone / ortho-hydroxy-atorvastatin lactone [cytosol]
   Genes: SLCO1B1 or SLCO2B1

135. uptake of 3-alpha-5-beta-dihydroxy pravastatin by hepatocytes (MAR12362)
   HCO3- [cytosol] + 3'-alpha,5'beta-dihydroxy-pravastatin / 3'-alpha5'beta6'beta-trihydroxy pravastatin [extracellular] <=> HCO3- [extracellular] + 3'-alpha,5'beta-dihydroxy-pravastatin / 3'-alpha5'beta6'beta-trihydroxy pravastatin [cytosol]
   Genes: SLCO1B1 or SLCO2B1
   Evidence: PMID 17177112

136. uptake of 3-hydroxy pravastatin by hepatocytes (MAR12378)
   HCO3- [cytosol] + 3'-S-hydroxy-pravastatin [extracellular] <=> HCO3- [extracellular] + 3'-S-hydroxy-pravastatin [cytosol]
   Genes: SLCO1B1 or SLCO2B1
   Evidence: PMID 17177112

137. uptake of 3-alpha-iso-pravastatin by hepatocytes (MAR12385)
   HCO3- [cytosol] + 3-alpha-iso-pravastatin [extracellular] <=> HCO3- [extracellular] + 3-alpha-iso-pravastatin [cytosol]
   Genes: SLCO1B1 or SLCO2B1
   Evidence: PMID 17177112

138. uptake of 4-hydroxy-atorvastatin-acid into hepatocytes (MAR12396)
   HCO3- [cytosol] + 4-hydroxy-atorvastatin-acid / para-hydroxy-atorvastatin acid [extracellular] <=> HCO3- [extracellular] + 4-hydroxy-atorvastatin-acid / para-hydroxy-atorvastatin acid [cytosol]
   Genes: SLCO1B1 or SLCO2B1

139. uptake of 4-hydroxy-atorvastatin-lactone into hepatocytes (MAR12401)
   HCO3- [cytosol] + 4-hydroxy-atorvastatin-lactone / para-hydroxy-atorvastatin lactone [extracellular] <=> HCO3- [extracellular] + 4-hydroxy-atorvastatin-lactone / para-hydroxy-atorvastatin lactone [cytosol]
   Genes: SLCO1B1 or SLCO2B1

140. uptake of 6-epi-pravastatin by hepatocytes (MAR12431)
   HCO3- [cytosol] + 6-epipravastatin [extracellular] <=> HCO3- [extracellular] + 6-epipravastatin [cytosol]
   Genes: SLCO1B1 or SLCO2B1
   Evidence: PMID 17177112

141. uptake of atorvastatin by enterocytes (MAR12510)
   HCO3- [cytosol] + atorvastatin-acid [extracellular] <=> HCO3- [extracellular] + atorvastatin-acid [cytosol]
   Genes: SLCO2B1

142. uptake of atorvastatin-lactone into hepatocytes (MAR12518)
   HCO3- [cytosol] + atorvastatin-lactone [extracellular] <=> HCO3- [extracellular] + atorvastatin-lactone [cytosol]
   Genes: SLCO1B1 or SLCO2B1

143. uptake of fluvastatin by enterocytes (MAR12727)
   HCO3- [cytosol] + fluvastatin [extracellular] <=> HCO3- [extracellular] + fluvastatin [cytosol]
   Genes: SLCO2B1